A KEGG organism pathway
Organism: Micromonospora sp. B006 (Prokaryotes > Bacteria > Actinomycetota > Micromonospora)
Derived from the reference map by orthology, which does not show that the pathway is active here.

## Reaction sequence 1
(1) L-Valine <=> 3-Methyl-2-oxobutanoic acid. L-Valine + 2-Oxoglutarate <=> 3-Methyl-2-oxobutanoic acid + L-Glutamate (R01214, EC 2.6.1.42). Catalysed by branched-chain amino acid aminotransferase: MicB006_1329.
(2) 3-Methyl-2-oxobutanoic acid => 2-Dehydropantoate. 5,10-Methylenetetrahydrofolate + 3-Methyl-2-oxobutanoic acid + H2O <=> Tetrahydrofolate + 2-Dehydropantoate (R01226, EC 2.1.2.11). Catalysed by 3-methyl-2-oxobutanoate hydroxymethyltransferase: MicB006_3640.
(3) 2-Dehydropantoate <=> (R)-Pantoate. (R)-Pantoate + NADP+ <=> 2-Dehydropantoate + NADPH + H+ (R02472, EC 1.1.1.169). Catalysed by 2-dehydropantoate 2-reductase: MicB006_0884.
(4) New starting compound: L-Aspartate => beta-Alanine. L-Aspartate <=> beta-Alanine + CO2 (R00489, EC 4.1.1.11). Catalysed by aspartate 1-decarboxylase: MicB006_1903.
(5) (R)-Pantoate + beta-Alanine => Pantothenate. ATP + (R)-Pantoate + beta-Alanine <=> AMP + Diphosphate + Pantothenate (R02473, EC 6.3.2.1). Catalysed by pantoate--beta-alanine ligase: MicB006_1904.

## Reaction sequence 2
(1) Pantothenate => D-4'-Phosphopantothenate. ATP + Pantothenate <=> ADP + D-4'-Phosphopantothenate (R03018, EC 2.7.1.33). Catalysed by type III pantothenate kinase: MicB006_1899.
(2) D-4'-Phosphopantothenate => (R)-4'-Phosphopantothenoyl-L-cysteine. CTP + D-4'-Phosphopantothenate + L-Cysteine <=> CMP + Diphosphate + (R)-4'-Phosphopantothenoyl-L-cysteine (R04231, EC 6.3.2.5). Catalysed by phosphopantothenoylcysteine decarboxylase / phosphopantothenate---cysteine ligase: MicB006_5408.
(3) (R)-4'-Phosphopantothenoyl-L-cysteine => Pantetheine 4'-phosphate. (R)-4'-Phosphopantothenoyl-L-cysteine <=> Pantetheine 4'-phosphate + CO2 (R03269, EC 4.1.1.36). Catalysed by phosphopantothenoylcysteine decarboxylase / phosphopantothenate---cysteine ligase: MicB006_5408.
(4) Pantetheine 4'-phosphate <=> Dephospho-CoA. ATP + Pantetheine 4'-phosphate <=> Diphosphate + Dephospho-CoA (R03035, EC 2.7.7.3). Catalysed by pantetheine-phosphate adenylyltransferase: MicB006_1379.
(5) Dephospho-CoA => CoA. ATP + Dephospho-CoA <=> ADP + CoA (R00130, EC 2.7.1.24). Catalysed by dephospho-CoA kinase: MicB006_3365.

## Further reactions
  3-Aminopropanal => beta-Alanine. 3-Aminopropanal + NAD+ + H2O <=> beta-Alanine + NADH + H+ (R00904, EC 1.2.1.3). Catalysed by aldehyde dehydrogenase (NAD+): MicB006_0841, MicB006_5347.
  CoA + Apo-[acyl-carrier protein] => Acyl-carrier protein + Adenosine 3',5'-bisphosphate. CoA + Apo-[acyl-carrier protein] <=> Adenosine 3',5'-bisphosphate + Acyl-carrier protein (R01625, EC 2.7.8.-). Catalysed by 4'-phosphopantetheinyl transferase: MicB006_2821.
  Pyruvate => (S)-2-Acetolactate. (S)-2-Acetolactate + CO2 <=> 2 Pyruvate (R00226, EC 2.2.1.6). Catalysed by acetolactate synthase I/II/III large subunit: MicB006_1321; acetolactate synthase I/III small subunit: MicB006_1322.
  (S)-2-Acetolactate => (R)-2,3-Dihydroxy-3-methylbutanoate. (R)-2,3-Dihydroxy-3-methylbutanoate + NADP+ <=> (S)-2-Acetolactate + NADPH + H+ (R04439, EC 1.1.1.86). Catalysed by ketol-acid reductoisomerase: MicB006_1323.
  (R)-2,3-Dihydroxy-3-methylbutanoate => 3-Methyl-2-oxobutanoic acid. (R)-2,3-Dihydroxy-3-methylbutanoate <=> 3-Methyl-2-oxobutanoic acid + H2O (R04441, EC 4.2.1.9). Catalysed by dihydroxy-acid dehydratase: MicB006_1319.
  3-Ureidopropionate => beta-Alanine. 3-Ureidopropionate + H2O <=> beta-Alanine + CO2 + Ammonia (R00905, EC 3.5.1.6). Catalysed by beta-ureidopropionase / N-carbamoyl-L-amino-acid hydrolase: MicB006_1197.
  Pantetheine => Pantetheine 4'-phosphate. ATP + Pantetheine <=> ADP + Pantetheine 4'-phosphate (R02971, EC 2.7.1.33). Catalysed by type III pantothenate kinase: MicB006_1899.
  N-((R)-Pantothenoyl)-L-cysteine => (R)-4'-Phosphopantothenoyl-L-cysteine. ATP + N-((R)-Pantothenoyl)-L-cysteine <=> ADP + (R)-4'-Phosphopantothenoyl-L-cysteine (R04391, EC 2.7.1.33). Catalysed by type III pantothenate kinase: MicB006_1899.

## Compounds on the reference map, across all species
CoA; Pyruvate; L-Aspartate; Adenosine 3',5'-bisphosphate; L-Cysteine; beta-Alanine; Uracil; 3-Methyl-2-oxobutanoic acid; L-Valine; Acyl-carrier protein; 5,6-Dihydrouracil; (R)-Pantoate; Spermine; Pantetheine; Pantothenate; Dephospho-CoA; 2-Dehydropantoate; (R)-4-Dehydropantoate; (R)-3,3-Dimethylmalate; Pantetheine 4'-phosphate; 3-Ureidopropionate; D-4'-Phosphopantothenate; Apo-[acyl-carrier protein]; N-((R)-Pantothenoyl)-L-cysteine; (R)-2,3-Dihydroxy-3-methylbutanoate; (R)-4'-Phosphopantothenoyl-L-cysteine; 3-Aminopropanal; Pantothenol; (S)-2-Acetolactate; (R)-4-Phosphopantoate

Name of this pathway: Pantothenate and CoA biosynthesis - Micromonospora sp. B006
KEGG pathway micb00770
Class: Metabolism > Metabolism of cofactors and vitamins

## Modules complete in this genome
  Valine/isoleucine biosynthesis, pyruvate => valine / 2-oxobutanoate => isoleucine (M00019)
  Pantothenate biosynthesis, valine/L-aspartate => pantothenate (M00119)
  Coenzyme A biosynthesis, pantothenate => CoA (M00120)

## Related pathways
  Glycolysis / Gluconeogenesis; Pyrimidine metabolism; Alanine, aspartate and glutamate metabolism; Cysteine and methionine metabolism; Arginine and proline metabolism; beta-Alanine metabolism; Propanoate metabolism
